One subsystem of Oleispira_sp_MAG_04_testmultiplegenomes (TheMEMOLab/SalmonMicrobialGenomeAtlas_SMGA), a genome-scale metabolic model of an organism or community that the file does not name: 5 reactions and 7 genes.

- L-alanine ⇌ D-alanine in the cytosol. Alanine Racemase (EC 5.1.1.1), encoded by Oleispira_sp._MAG_04__testmultiplegenomes.RAST.CDS.1991.
- 2 D-alanine + ATP → ADP + D-Alanyl-D-alanine + H+ + phosphate in the cytosol. D-alanine--D-alanine ligase (EC 6.3.2.4), encoded by Oleispira_sp._MAG_04__testmultiplegenomes.RAST.CDS.2822.
- L-aspartate + ATP + L-citrulline → AMP + N(omega)-(L-Arginino)succinate + H+ + Diphosphate in the cytosol. Argininosuccinate Synthase (EC 6.3.4.5), encoded by Oleispira_sp._MAG_04__testmultiplegenomes.RAST.CDS.1653.
- N(omega)-(L-Arginino)succinate ⇌ L-arginine + Fumarate in the cytosol. Argininosuccinate Lyase (EC 4.3.2.1), encoded by Oleispira_sp._MAG_04__testmultiplegenomes.RAST.CDS.1846.
- 2-Oxoglutarate + L-aspartate ⇌ L-glutamate + Oxaloacetate in the cytosol. Aspartate Transaminase (EC 2.6.1.1), encoded by Oleispira_sp._MAG_04__testmultiplegenomes.RAST.CDS.2234 or (Oleispira_sp._MAG_04__testmultiplegenomes.RAST.CDS.917 or Oleispira_sp._MAG_04__testmultiplegenomes.RAST.CDS.3677).

Subsystem: Alanine and aspartate metabolism